2702.173 (emmamglass/bacterialvaginosis_interactions): genome-scale metabolic model of Gardnerella vaginalis
File 2702.173.sbml in the GitHub repository emmamglass/bacterialvaginosis_interactions.

The model has 719 reactions, 760 metabolites and 384 genes. Metabolites by compartment: cytosol 692, extracellular 68.
The model file names no subsystems; reactions are grouped by the subsystem or pathway that their identifiers have in BiGG, VMH, KEGG or MetaCyc, so a group may be only a fragment of its pathway.

Subsystems (reactions, genes):
- Reactions with no subsystem: 91, 40
- Exchange and demand reactions: 69, 0
- Purine metabolism: 63, 55
- Transport: 60, 0
- Pyrimidine metabolism: 37, 35
- Fatty acid biosynthesis: 34, 7
- Cysteine and methionine metabolism: 20, 26
- Phenylalanine, tyrosine and tryptophan biosynthesis: 16, 14
- Glycolysis / Gluconeogenesis: 15, 21
- One carbon pool by folate: 14, 9
- Pentose phosphate pathway: 13, 17
- Glycine, serine and threonine metabolism: 12, 13
- Folate biosynthesis: 12, 7
- Alanine, aspartate and glutamate metabolism: 12, 17
- Arginine and proline metabolism: 12, 9
- Nicotinate and nicotinamide metabolism: 12, 13
- Starch and sucrose metabolism: 9, 15
- Pantothenate and CoA biosynthesis: 9, 6
- Terpenoid backbone biosynthesis: 9, 6
- Phenylalanine metabolism: 8, 10
- Peptidoglycan biosynthesis: 8, 6
- Glycerophospholipid metabolism: 8, 7
- Amino sugar and nucleotide sugar metabolism: 7, 6
- Drug metabolism - other enzymes: 7, 6
- Porphyrin and chlorophyll metabolism: 7, 9
- Thiamine metabolism: 7, 5
- Galactose metabolism: 4, 6
- Selenocompound metabolism: 4, 11
- Pyruvate metabolism: 4, 4
- Propanoate metabolism: 4, 4
- Lysine biosynthesis: 4, 6
- Glycerolipid metabolism: 4, 6
- Valine, leucine and isoleucine degradation: 4, 3
- Fructose and mannose metabolism: 4, 4
- Riboflavin metabolism: 4, 3
- Tyrosine metabolism: 4, 4
- Aminobenzoate degradation: 4, 3
- Taurine and hypotaurine metabolism: 3, 2
- Sphingolipid metabolism: 3, 2
- Carbon fixation in photosynthetic organisms: 3, 3
- Chloroalkane and chloroalkene degradation: 3, 3
- Citrate cycle (TCA cycle): 3, 4
- Vitamin B6 metabolism: 3, 2
- D-Glutamine and D-glutamate metabolism: 3, 4
- Methane metabolism: 3, 3
- Glutathione metabolism: 3, 3
- Valine, leucine and isoleucine biosynthesis: 3, 3
- Streptomycin biosynthesis: 3, 3
- D-Alanine metabolism: 2, 4
- Cyanoamino acid metabolism: 2, 2
- Biotin metabolism: 2, 2
- Glyoxylate and dicarboxylate metabolism: 2, 3
- molybdenum cofactor biosynthesis: 2, 3
- Ubiquinone and other terpenoid-quinone biosynthesis: 2, 3
- Aminoacyl-tRNA biosynthesis: 2, 4
- Nitrogen metabolism: 2, 4
- Naphthalene degradation: 2, 1
- Fatty Acid Degradation: 2, 2
- Butanoate metabolism: 2, 2
- Inositol phosphate metabolism: 2, 1
- hypotaurine degradation: 2, 0
- archaetidylserine and archaetidylethanolamine biosynthesis: 2, 0
- pyoverdine I biosynthesis: 2, 0
- Carotenoid biosynthesis: 2, 0
- glycogen degradation I: 2, 0
- Phenylpropanoid biosynthesis: 1, 2
- Pentose and glucuronate interconversions: 1, 1
- Ascorbate and aldarate metabolism: 1, 4
- Limonene and pinene degradation: 1, 1
- Caprolactam degradation: 1, 1
- Steroid hormone biosynthesis: 1, 1
- Histidine metabolism: 1, 1
- cyanate degradation: 1, 1
- Butirosin and neomycin biosynthesis: 1, 1
- enterobacterial common antigen biosynthesis: 1, 1
- Styrene degradation: 1, 1
- Tryptophan metabolism: 1, 1
- glycerol degradation V: 1, 1
- Fatty acid elongation: 1, 1
- Biosynthesis of unsaturated fatty acids: 1, 1
- superpathway of seleno-compound metabolism: 1, 2
- N-Glycan biosynthesis: 1, 2
- Glycosphingolipid biosynthesis - ganglio series: 1, 1
- ribose phosphorylation: 1, 1
- lactose degradation II: 1, 1
- Chlorocyclohexane and chlorobenzene degradation: 1, 1
- Synthesis and degradation of ketone bodies: 1, 1
- Sulfur metabolism: 1, 1
- Biosynthesis of ansamycins: 1, 1
- fructoselysine and psicoselysine degradation: 1, 0
- superpathway of phospholipid biosynthesis I (bacteria): 1, 0
- L-proline biosynthesis II (from arginine): 1, 0
- sphingolipid recycling and degradation (yeast): 1, 0
- trehalose biosynthesis VII: 1, 0
- assimilatory sulfate reduction II: 1, 0
- superpathway of ergosterol biosynthesis I: 1, 0
- L-methionine biosynthesis IV (archaea): 1, 0
- poly(ribitol phosphate) wall teichoic acid biosynthesis I (B. subtilis): 1, 0
- indole-3-acetate degradation: 1, 0
- iron reduction and absorption: 1, 0
- hydrogen production I: 1, 0
- 1,3-propanediol biosynthesis (engineered): 1, 0

Biomass reaction Biomass Reaction: 0.4 Protein biosynthesis + 0.15 RNA transcription + 0.05 DNA replication + 0.05 Lipid + 0.2 Cell Wall polymer + 0.2 Cofactor Pool + 20 H2O + 20 ATP => Biomass + 20 ADP + 20 Phosphate